Lactobacillus fermentum FTDC8312 (Tjmoutinho/Lactobacillus): Glutathione metabolism
Organism: Limosilactobacillus fermentum FTDC8312
3 reactions and 8 genes.
The model file names no subsystems; reactions are grouped by the subsystem or pathway that their identifiers have in BiGG, VMH, KEGG or MetaCyc, so a group may be only a fragment of its pathway.

1. L-cysteinylglycine dipeptidase, EC 3.4.11.1, 3.4.11.2, 3.4.11.23
   H2O + Cys-Gly <-> Glycine + L-Cysteine  (cytosol)
   Genes: 1339267_._4_._peg_._1114 or 1339267_._4_._peg_._104

2. L-Glutamate:L-cysteine gamma-ligase (ADP-forming), EC 6.3.2.2
   ATP + L-Glutamate + L-Cysteine -> ADP + Phosphate + H+ + gamma-Glutamylcysteine  (cytosol)
   Genes: 1339267_._4_._peg_._1106 or 1339267_._4_._peg_._1586 or 1339267_._4_._peg_._653 or 1339267_._4_._peg_._979 or 1339267_._4_._peg_._980

3. Thiosulfate:thiol sulfurtransferase, EC 2.8.1.3
   2 GSH + H2S2O3 <-> H+ + Sulfite + Oxidized glutathione + H2S  (cytosol)
   Genes: 1339267_._4_._peg_._1229

Genes: 1339267_._4_._peg_._1106, 1339267_._4_._peg_._1586, 1339267_._4_._peg_._653, 1339267_._4_._peg_._979, 1339267_._4_._peg_._980, 1339267_._4_._peg_._1114, 1339267_._4_._peg_._104, 1339267_._4_._peg_._1229